One subsystem of Frigoribacterium sp. Leaf8 (dtriadis/ModelSEEDpy), a genome-scale metabolic model of Frigoribacterium sp. Leaf8: 11 reactions and 7 genes.
The model file names no subsystems; reactions are grouped by the subsystem or pathway that their identifiers have in BiGG, VMH, KEGG or MetaCyc, so a group may be only a fragment of its pathway.

1. D-ribulose 5-phosphate formate-lyase (L-3,4-dihydroxybutan-2-one 4-phosphate-forming), EC 4.1.99.12
   D-Ribulose5-phosphate → Formate + H+ + 3-4-dihydroxy-2-butanone4-phosphate  (cytosol)
   Genes: ASL10_RS08785 or ASL10_RS09550

2. 5-amino-6-(D-ribitylamino)uracil butanedionetransferase, EC 2.5.1.78
   4--1-D-Ribitylamino-5-aminouracil + 3-4-dihydroxy-2-butanone4-phosphate → 2 H2O + Phosphate + H+ + 6-7-Dimethyl-8--1-D-ribityllumazine  (cytosol)
   Genes: ASL10_RS09545

3. 6,7-Dimethyl-8-(1-D-ribityl)lumazine:6,7-dimethyl-8-(1-D-ribityl)lumazine 2,3-butanediyltransferase, EC 2.5.1.9
   H+ + 2 6-7-Dimethyl-8--1-D-ribityllumazine → Riboflavin + 4--1-D-Ribitylamino-5-aminouracil  (cytosol)
   Genes: ASL10_RS09555

4. ATP:riboflavin 5'-phosphotransferase, EC 2.7.1.26
   ATP + Riboflavin ⇌ ADP + FMN + H+  (cytosol)
   Genes: ASL10_RS06975

5. ATP:FMN adenylyltransferase, EC 2.7.7.2
   ATP + FMN → PPi + FAD  (cytosol)
   Genes: ASL10_RS06975

6. GTP 7,8-8,9-dihydrolase (diphosphate-forming), EC 3.5.4.25
   3 H2O + GTP → PPi + Formate + 3 H+ + 2,5-Diamino-6-(5'-phosphoribosylamino)-4-pyrimidineone  (cytosol)
   Genes: ASL10_RS08785 or ASL10_RS09550

7. 2,5-Diamino-6-hydroxy-4-(5-phosphoribosylamino)-pyrimidine 2-aminohydrolase, EC 3.5.4.26
   H2O + H+ + 2,5-Diamino-6-(5'-phosphoribosylamino)-4-pyrimidineone → NH3 + 5-Amino-6--5-phosphoribosylaminouracil  (cytosol)
   Genes: ASL10_RS08780

8. 5-amino-6-(5-phosphoribitylamino)uracil:NADP+ 1'-oxidoreductase, EC 1.1.1.193
   NADP + 5-Amino-6--5-phosphoribitylaminouracil ⇌ NADPH + H+ + 5-Amino-6--5-phosphoribosylaminouracil  (cytosol)
   Genes: ASL10_RS08780

9. 2,5-diamino-6-(5-phospho-D-ribitylamino)pyrimidin-4(3H)-one:NAD+ 1'-oxidoreductase, EC 1.1.1.302
   NADH + H+ + 2,5-Diamino-6-(5'-phosphoribosylamino)-4-pyrimidineone ⇌ NAD + 2,5-diamino-6-ribitylamino-4(3H)-pyrimidinone 5'-phosphate  (cytosol)
   Genes: ASL10_RS05255

10. 2,5-diamino-6-ribitylamino-4(3H)-pyrimidinone 5'-phosphate deaminase, EC 3.5.4.-
   H2O + H+ + 2,5-diamino-6-ribitylamino-4(3H)-pyrimidinone 5'-phosphate → NH3 + 5-Amino-6--5-phosphoribitylaminouracil  (cytosol)
   Genes: ASL10_RS08780

11. pyrimidine phosphatase, EC 3.1.3.-, 3.1.3.104
   H2O + 5-Amino-6--5-phosphoribitylaminouracil → Phosphate + 4--1-D-Ribitylamino-5-aminouracil  (cytosol)

Genes: ASL10_RS08785, ASL10_RS09550, ASL10_RS06975, ASL10_RS09545, ASL10_RS09555, ASL10_RS08780, ASL10_RS05255

Subsystem: Riboflavin metabolism